AGORA2 Enterococcus faecalis JH1: Valine, leucine, and isoleucine metabolism
Organism: Enterococcus faecalis JH1
19 reactions and 11 genes.

1. (S)-2-methylbutanoyl-CoA:enzyme N6-(dihydrolipoyl)lysine S-(2-methylbutanoyl)transferase (2MEBCOADH), EC 2.3.1.168
   2-methylbutanoyl-CoA(4-) + dihydrolipoamide <=> S-(2-Methylbutanoyl)-dihydrolipoamide + Coenzyme A  (cytosol)
   Genes: EFIG_RS14810

2. 3-methylbutanoyl-CoA:enzyme N6-(dihydrolipoyl)lysine (3MEBCOADH), EC 2.3.1.168
   dihydrolipoamide + Isovaleryl-CoA <=> S-(2-Methylbutanoyl)-dihydrolipoamide + Coenzyme A  (cytosol)
   Genes: EFIG_RS14810

3. LPAMMBT2, EC 1.2.4.4
   2-Methyl-1-hydroxybutyl-TPP + lipoamide <=> S-(2-Methylbutanoyl)-dihydrolipoamide + Thiamine diphosphate  (cytosol)
   Genes: EFIG_RS14815 and EFIG_RS14820

4. Branched-chain alpha-keto acid dehydrogenase, E1 component, beta subunit (EC 1.2.4.4) (3MOBDC2)
   3-methyl-2-oxobutanoate + proton + Thiamine diphosphate => 2-Methyl-1-hydroxypropyl-TPP + Carbon dioxide  (cytosol)
   Genes: EFIG_RS14820 and EFIG_RS14815

5. LPAMMPT, EC 1.2.4.4
   2-Methyl-1-hydroxypropyl-TPP + lipoamide <=> S-(2-Methylpropanoyl)-dihydrolipoamide + Thiamine diphosphate  (cytosol)
   Genes: EFIG_RS14820 and EFIG_RS14815

6. 2-methylpropanoyl-coa[c]:enzyme N6-(dihydrolipoyl)lysine (DHLCOALT), EC 2.3.1.168
   dihydrolipoamide + isobutyryl-CoA(4-) <=> S-(2-Methylpropanoyl)-dihydrolipoamide + Coenzyme A  (cytosol)
   Genes: EFIG_RS14810

7. 3 methyl 2 oxopentanoate decarboxylase (3MOPDC2), EC 1.2.4.4
   3-methyl-2-oxopentanoate + proton + Thiamine diphosphate => 2-Methyl-1-hydroxybutyl-TPP + Carbon dioxide  (cytosol)
   Genes: EFIG_RS14820 and EFIG_RS14815

8. 4-methyl-2-oxopentanoate decarboxylase (4MOPDC2), EC 1.2.4.4
   4-methyl-2-oxopentanoate + proton + Thiamine diphosphate => 3-Methyl-1-hydroxybutyl-TPP + Carbon dioxide  (cytosol)
   Genes: EFIG_RS14815 and EFIG_RS14820

9. LPAMMBT, EC 1.2.4.4
   3-Methyl-1-hydroxybutyl-TPP + lipoamide <=> S-(3-Methylbutanoyl)-dihydrolipoamide + Thiamine diphosphate  (cytosol)
   Genes: EFIG_RS14820 and EFIG_RS14815

10. pyruvatethiamin diphosphate acetaldehydetransferase (ACLS_a), EC 2.2.1.6
   proton + Pyruvate + Thiamine diphosphate => Carbon dioxide + Hydroxy ethyl Thiamin diphosphate  (cytosol)
   Genes: EFIG_RS09045 or (EFIG_RS13690 and EFIG_RS13685) or WP_002357923.1

11. Lipoamide synthase (LPAMS), EC 1.2.4.1
   S-Acetyldihydrolipoamide + Thiamine diphosphate => Hydroxy ethyl Thiamin diphosphate + lipoamide  (cytosol)
   Genes: EFIG_RS13690 and EFIG_RS13685

12. acetolactate synthase (ACLS), EC 2.2.1.6
   proton + 2 Pyruvate => (S)-2-Acetolactate + Carbon dioxide  (cytosol)
   Genes: WP_002357923.1

13. (2S)-alpha-Leucine 2,3-aminomutase (ALAM)
   L-leucine <=> (3R)-beta-Leucine  (cytosol)
   Genes: EFIG_RS19945

14. Isoleucine Transaminase (ILETA), EC 2.6.1.42
   2-Oxoglutarate + L-isoleucine <=> 3-methyl-2-oxopentanoate + L-glutamate  (cytosol)
   Genes: 565648.4.1551_18.peg

15. Leucine Transaminase (LEUTA), EC 2.6.1.42, 2.6.1.6, 2.6.1.67
   2-Oxoglutarate + L-leucine <=> 4-methyl-2-oxopentanoate + L-glutamate  (cytosol)
   Genes: 565648.4.1551_18.peg

16. Valine Transaminase (VALTA), EC 2.6.1.42, 2.6.1.6
   2-Oxoglutarate + L-valine <=> 3-methyl-2-oxobutanoate + L-glutamate  (cytosol)
   Genes: 565648.4.1551_18.peg

17. (2R,3S)-2-methylmalyl-CoA hydro-lyase (2-methylfumaryl-CoA-forming) (MMCOAHL)
   L-erythro-3-Methylmalyl-CoA <=> Water + proton + Mesaconyl-CoA  (cytosol)
   Genes: WP_002357164.1

18. methylmalonate-semialdehyde dehydrogenase (MMSAD1), EC 1.2.1.27
   2-methyl-3-oxopropanoate + Coenzyme A + Nicotinamide adenine dinucleotide => Carbon dioxide + Nicotinamide adenine dinucleotide - reduced + Propanoyl-CoA  (cytosol)
   Genes: EFIG_RS17080

19. methylmalonate-semialdehyde dehydrogenase (malonic semialdehyde) (MMSAD3), EC 1.2.1.27
   Coenzyme A + 3-oxopropanoate + Nicotinamide adenine dinucleotide => Acetyl-CoA + Carbon dioxide + Nicotinamide adenine dinucleotide - reduced  (cytosol)
   Genes: EFIG_RS17080